Metabolic pathways - Lysobacter soli (part 1 of 8)
KEGG pathway lsol01100
Organism: Lysobacter soli (Prokaryotes > Bacteria > other Gammaproteobacteria > Lysobacter)
Derived from the reference map by orthology, which does not show that the pathway is active here.
Class: Pathway map

Fatty acid biosynthesis, elongation (module M00083, complete in this genome)
Step 1: Acetyl-[acyl-carrier protein] + Malonyl-[acyl-carrier protein] <=> Acetoacetyl-[acp]. Acetyl-[acyl-carrier protein] + Malonyl-[acyl-carrier protein] <=> Acetoacetyl-[acp] + CO2 + Acyl-carrier protein (R04355, EC 2.3.1.179, 2.3.1.41). Catalysed by 3-oxoacyl-[acyl-carrier-protein] synthase I: GOY17_01185; 3-oxoacyl-[acyl-carrier-protein] synthase II: fabF (GOY17_12610).
Step 2: Acetoacetyl-[acp] <=> (3R)-3-Hydroxybutanoyl-[acyl-carrier protein]. (3R)-3-Hydroxybutanoyl-[acyl-carrier protein] + NADP+ <=> Acetoacetyl-[acp] + NADPH + H+ (R04533, EC 1.1.1.100). Catalysed by 3-oxoacyl-[acyl-carrier protein] reductase: fabG (GOY17_01165), GOY17_10940, GOY17_11455, fabG (GOY17_12620), GOY17_17275.
Step 3: (3R)-3-Hydroxybutanoyl-[acyl-carrier protein] <=> But-2-enoyl-[acyl-carrier protein]. (3R)-3-Hydroxybutanoyl-[acyl-carrier protein] <=> But-2-enoyl-[acyl-carrier protein] + H2O (R04428, EC 4.2.1.59). Catalysed by 3-hydroxyacyl-[acyl-carrier-protein] dehydratase: fabZ (GOY17_06050).
Step 4: But-2-enoyl-[acyl-carrier protein] <=> Butyryl-[acp]. Butyryl-[acp] + NAD+ <=> But-2-enoyl-[acyl-carrier protein] + NADH + H+ (R04429, EC 1.3.1.9). Catalysed by enoyl-[acyl-carrier protein] reductase I: GOY17_12795. Alternatively: Butyryl-[acp] + NADP+ <=> But-2-enoyl-[acyl-carrier protein] + NADPH + H+ (R04430, EC 1.3.1.10). Catalysed by enoyl-[acyl-carrier protein] reductase I: GOY17_12795.
Step 5: Butyryl-[acp] + Malonyl-[acyl-carrier protein] <=> 3-Oxohexanoyl-[acp]. Butyryl-[acp] + Malonyl-[acyl-carrier protein] <=> 3-Oxohexanoyl-[acp] + CO2 + Acyl-carrier protein (R04952, EC 2.3.1.179, 2.3.1.41). Catalysed by 3-oxoacyl-[acyl-carrier-protein] synthase I: GOY17_01185; 3-oxoacyl-[acyl-carrier-protein] synthase II: fabF.
Step 6: 3-Oxohexanoyl-[acp] <=> (3R)-3-Hydroxyhexanoyl-[acyl-carrier protein]. (3R)-3-Hydroxyhexanoyl-[acyl-carrier protein] + NADP+ <=> 3-Oxohexanoyl-[acp] + NADPH + H+ (R04953, EC 1.1.1.100). Catalysed by 3-oxoacyl-[acyl-carrier protein] reductase: fabG, GOY17_10940, GOY17_11455, GOY17_17275.
Step 7: (3R)-3-Hydroxyhexanoyl-[acyl-carrier protein] <=> trans-Hex-2-enoyl-[acp]. (3R)-3-Hydroxyhexanoyl-[acyl-carrier protein] <=> trans-Hex-2-enoyl-[acp] + H2O (R04954, EC 4.2.1.59). Catalysed by 3-hydroxyacyl-[acyl-carrier-protein] dehydratase: fabZ.
Step 8: trans-Hex-2-enoyl-[acp] <=> Hexanoyl-[acp]. Hexanoyl-[acp] + NAD+ <=> trans-Hex-2-enoyl-[acp] + NADH + H+ (R04955, EC 1.3.1.9). Catalysed by enoyl-[acyl-carrier protein] reductase I: GOY17_12795. Alternatively: Hexanoyl-[acp] + NADP+ <=> trans-Hex-2-enoyl-[acp] + NADPH + H+ (R04956, EC 1.3.1.10). Catalysed by enoyl-[acyl-carrier protein] reductase I: GOY17_12795.
Step 9: Hexanoyl-[acp] + Malonyl-[acyl-carrier protein] <=> 3-Oxooctanoyl-[acp]. Hexanoyl-[acp] + Malonyl-[acyl-carrier protein] <=> 3-Oxooctanoyl-[acp] + CO2 + Acyl-carrier protein (R04957, EC 2.3.1.179, 2.3.1.41). Catalysed by 3-oxoacyl-[acyl-carrier-protein] synthase I: GOY17_01185; 3-oxoacyl-[acyl-carrier-protein] synthase II: fabF.
Step 10: 3-Oxooctanoyl-[acp] <=> (3R)-3-Hydroxyoctanoyl-[acyl-carrier protein]. (3R)-3-Hydroxyoctanoyl-[acyl-carrier protein] + NADP+ <=> 3-Oxooctanoyl-[acp] + NADPH + H+ (R04536, EC 1.1.1.100). Catalysed by 3-oxoacyl-[acyl-carrier protein] reductase: fabG, GOY17_10940, GOY17_11455, GOY17_17275.
Step 11: (3R)-3-Hydroxyoctanoyl-[acyl-carrier protein] <=> trans-Oct-2-enoyl-[acp]. (3R)-3-Hydroxyoctanoyl-[acyl-carrier protein] <=> trans-Oct-2-enoyl-[acp] + H2O (R04537, EC 4.2.1.59). Catalysed by 3-hydroxyacyl-[acyl-carrier-protein] dehydratase: fabZ.
Step 12: trans-Oct-2-enoyl-[acp] <=> Octanoyl-[acp]. Octanoyl-[acp] + NAD+ <=> trans-Oct-2-enoyl-[acp] + NADH + H+ (R04958, EC 1.3.1.9). Catalysed by enoyl-[acyl-carrier protein] reductase I: GOY17_12795. Alternatively: Octanoyl-[acp] + NADP+ <=> trans-Oct-2-enoyl-[acp] + NADPH + H+ (R04959, EC 1.3.1.10). Catalysed by enoyl-[acyl-carrier protein] reductase I: GOY17_12795.
Step 13: Octanoyl-[acp] + Malonyl-[acyl-carrier protein] <=> 3-Oxodecanoyl-[acp]. Octanoyl-[acp] + Malonyl-[acyl-carrier protein] <=> 3-Oxodecanoyl-[acp] + CO2 + Acyl-carrier protein (R04960, EC 2.3.1.179, 2.3.1.41). Catalysed by 3-oxoacyl-[acyl-carrier-protein] synthase I: GOY17_01185; 3-oxoacyl-[acyl-carrier-protein] synthase II: fabF.
Step 14: 3-Oxodecanoyl-[acp] <=> (3R)-3-Hydroxydecanoyl-[acyl-carrier protein]. (3R)-3-Hydroxydecanoyl-[acyl-carrier protein] + NADP+ <=> 3-Oxodecanoyl-[acp] + NADPH (R04534, EC 1.1.1.100). Catalysed by 3-oxoacyl-[acyl-carrier protein] reductase: fabG, GOY17_10940, GOY17_11455, GOY17_17275.
Step 15: (3R)-3-Hydroxydecanoyl-[acyl-carrier protein] <=> trans-Dec-2-enoyl-[acp]. (3R)-3-Hydroxydecanoyl-[acyl-carrier protein] <=> trans-Dec-2-enoyl-[acp] + H2O (R04535, EC 4.2.1.59). Catalysed by 3-hydroxyacyl-[acyl-carrier-protein] dehydratase: fabZ.
Step 16: trans-Dec-2-enoyl-[acp] <=> Decanoyl-[acp]. Decanoyl-[acp] + NAD+ <=> trans-Dec-2-enoyl-[acp] + NADH + H+ (R04961, EC 1.3.1.9). Catalysed by enoyl-[acyl-carrier protein] reductase I: GOY17_12795. Alternatively: Decanoyl-[acp] + NADP+ <=> trans-Dec-2-enoyl-[acp] + NADPH + H+ (R04962, EC 1.3.1.10). Catalysed by enoyl-[acyl-carrier protein] reductase I: GOY17_12795.
Step 17: Decanoyl-[acp] + Malonyl-[acyl-carrier protein] <=> 3-Oxododecanoyl-[acp]. Decanoyl-[acp] + Malonyl-[acyl-carrier protein] <=> 3-Oxododecanoyl-[acp] + CO2 + Acyl-carrier protein (R04963, EC 2.3.1.179, 2.3.1.41). Catalysed by 3-oxoacyl-[acyl-carrier-protein] synthase I: GOY17_01185; 3-oxoacyl-[acyl-carrier-protein] synthase II: fabF.
Step 18: 3-Oxododecanoyl-[acp] <=> (3R)-3-Hydroxydodecanoyl-[acyl-carrier protein]. (3R)-3-Hydroxydodecanoyl-[acyl-carrier protein] + NADP+ <=> 3-Oxododecanoyl-[acp] + NADPH + H+ (R04964, EC 1.1.1.100). Catalysed by 3-oxoacyl-[acyl-carrier protein] reductase: fabG, GOY17_10940, GOY17_11455, GOY17_17275.
Step 19: (3R)-3-Hydroxydodecanoyl-[acyl-carrier protein] <=> trans-Dodec-2-enoyl-[acp]. (3R)-3-Hydroxydodecanoyl-[acyl-carrier protein] <=> trans-Dodec-2-enoyl-[acp] + H2O (R04965, EC 4.2.1.59). Catalysed by 3-hydroxyacyl-[acyl-carrier-protein] dehydratase: fabZ.
Step 20: trans-Dodec-2-enoyl-[acp] <=> Dodecanoyl-[acyl-carrier protein]. Dodecanoyl-[acyl-carrier protein] + NAD+ <=> trans-Dodec-2-enoyl-[acp] + NADH + H+ (R04724, EC 1.3.1.9). Catalysed by enoyl-[acyl-carrier protein] reductase I: GOY17_12795. Alternatively: Dodecanoyl-[acyl-carrier protein] + NADP+ <=> trans-Dodec-2-enoyl-[acp] + NADPH + H+ (R04725, EC 1.3.1.10). Catalysed by enoyl-[acyl-carrier protein] reductase I: GOY17_12795.
Step 21: Dodecanoyl-[acyl-carrier protein] + Malonyl-[acyl-carrier protein] <=> 3-Oxotetradecanoyl-[acp]. Dodecanoyl-[acyl-carrier protein] + Malonyl-[acyl-carrier protein] <=> 3-Oxotetradecanoyl-[acp] + CO2 + Acyl-carrier protein (R04726, EC 2.3.1.179, 2.3.1.41). Catalysed by 3-oxoacyl-[acyl-carrier-protein] synthase I: GOY17_01185; 3-oxoacyl-[acyl-carrier-protein] synthase II: fabF.
Step 22: 3-Oxotetradecanoyl-[acp] <=> (3R)-3-Hydroxytetradecanoyl-[acyl-carrier protein]. (3R)-3-Hydroxytetradecanoyl-[acyl-carrier protein] + NADP+ <=> 3-Oxotetradecanoyl-[acp] + NADPH + H+ (R04566, EC 1.1.1.100). Catalysed by 3-oxoacyl-[acyl-carrier protein] reductase: fabG, GOY17_10940, GOY17_11455, GOY17_17275.
Step 23: (3R)-3-Hydroxytetradecanoyl-[acyl-carrier protein] <=> trans-Tetradec-2-enoyl-[acp]. (3R)-3-Hydroxytetradecanoyl-[acyl-carrier protein] <=> trans-Tetradec-2-enoyl-[acp] + H2O (R04568, EC 4.2.1.59). Catalysed by 3-hydroxyacyl-[acyl-carrier-protein] dehydratase: fabZ.
Step 24: trans-Tetradec-2-enoyl-[acp] <=> Tetradecanoyl-[acp]. Tetradecanoyl-[acp] + NAD+ <=> trans-Tetradec-2-enoyl-[acp] + NADH + H+ (R04966, EC 1.3.1.9). Catalysed by enoyl-[acyl-carrier protein] reductase I: GOY17_12795. Alternatively: Tetradecanoyl-[acp] + NADP+ <=> trans-Tetradec-2-enoyl-[acp] + NADPH + H+ (R04967, EC 1.3.1.10). Catalysed by enoyl-[acyl-carrier protein] reductase I: GOY17_12795.
Step 25: Tetradecanoyl-[acp] + Malonyl-[acyl-carrier protein] <=> 3-Oxohexadecanoyl-[acp]. Tetradecanoyl-[acp] + Malonyl-[acyl-carrier protein] <=> 3-Oxohexadecanoyl-[acp] + CO2 + Acyl-carrier protein (R04968, EC 2.3.1.179, 2.3.1.41). Catalysed by 3-oxoacyl-[acyl-carrier-protein] synthase I: GOY17_01185; 3-oxoacyl-[acyl-carrier-protein] synthase II: fabF.
Step 26: 3-Oxohexadecanoyl-[acp] <=> (3R)-3-Hydroxypalmitoyl-[acyl-carrier protein]. (3R)-3-Hydroxypalmitoyl-[acyl-carrier protein] + NADP+ <=> 3-Oxohexadecanoyl-[acp] + NADPH + H+ (R04543, EC 1.1.1.100). Catalysed by 3-oxoacyl-[acyl-carrier protein] reductase: fabG, GOY17_10940, GOY17_11455, GOY17_17275.
Step 27: (3R)-3-Hydroxypalmitoyl-[acyl-carrier protein] <=> trans-Hexadec-2-enoyl-[acp]. (3R)-3-Hydroxypalmitoyl-[acyl-carrier protein] <=> trans-Hexadec-2-enoyl-[acp] + H2O (R04544, EC 4.2.1.59). Catalysed by 3-hydroxyacyl-[acyl-carrier-protein] dehydratase: fabZ.
Step 28: trans-Hexadec-2-enoyl-[acp] <=> Hexadecanoyl-[acp]. Hexadecanoyl-[acp] + NAD+ <=> trans-Hexadec-2-enoyl-[acp] + NADH + H+ (R04969, EC 1.3.1.9). Catalysed by enoyl-[acyl-carrier protein] reductase I: GOY17_12795. Alternatively: Hexadecanoyl-[acp] + NADP+ <=> trans-Hexadec-2-enoyl-[acp] + NADPH + H+ (R04970, EC 1.3.1.10). Catalysed by enoyl-[acyl-carrier protein] reductase I: GOY17_12795.

beta-Oxidation (module M00087, complete in this genome)
Step 1: Palmitoyl-CoA <=> trans-Hexadec-2-enoyl-CoA. Palmitoyl-CoA + FAD <=> trans-Hexadec-2-enoyl-CoA + FADH2 (R01279, EC 1.3.99.-). Catalysed by acyl-CoA dehydrogenase: GOY17_15035.
Step 2: trans-Hexadec-2-enoyl-CoA <=> (S)-3-Hydroxyhexadecanoyl-CoA. (S)-3-Hydroxyhexadecanoyl-CoA <=> trans-Hexadec-2-enoyl-CoA + H2O (R04738, EC 4.2.1.17). Catalysed by 3-hydroxyacyl-CoA dehydrogenase / enoyl-CoA hydratase / 3-hydroxybutyryl-CoA epimerase: GOY17_12570.
Step 3: (S)-3-Hydroxyhexadecanoyl-CoA <=> 3-Oxopalmitoyl-CoA. (S)-3-Hydroxyhexadecanoyl-CoA + NAD+ <=> 3-Oxopalmitoyl-CoA + NADH + H+ (R04737, EC 1.1.1.35). Catalysed by 3-hydroxyacyl-CoA dehydrogenase / enoyl-CoA hydratase / 3-hydroxybutyryl-CoA epimerase: GOY17_12570; 3-hydroxyacyl-CoA dehydrogenase: GOY17_08155.
Step 4: 3-Oxopalmitoyl-CoA <=> Tetradecanoyl-CoA + Acetyl-CoA. Tetradecanoyl-CoA + Acetyl-CoA <=> CoA + 3-Oxopalmitoyl-CoA (R03991, EC 2.3.1.16). Catalysed by acetyl-CoA acyltransferase: GOY17_08150.
Step 5: Tetradecanoyl-CoA <=> trans-Tetradec-2-enoyl-CoA. Tetradecanoyl-CoA + FAD <=> trans-Tetradec-2-enoyl-CoA + FADH2 (R03990, EC 1.3.99.-). Catalysed by acyl-CoA dehydrogenase: GOY17_15035.
Step 6: trans-Tetradec-2-enoyl-CoA <=> (S)-3-Hydroxytetradecanoyl-CoA. (S)-3-Hydroxytetradecanoyl-CoA <=> trans-Tetradec-2-enoyl-CoA + H2O (R04740, EC 4.2.1.17). Catalysed by 3-hydroxyacyl-CoA dehydrogenase / enoyl-CoA hydratase / 3-hydroxybutyryl-CoA epimerase: GOY17_12570.
Step 7: (S)-3-Hydroxytetradecanoyl-CoA <=> 3-Oxotetradecanoyl-CoA. (S)-3-Hydroxytetradecanoyl-CoA + NAD+ <=> 3-Oxotetradecanoyl-CoA + NADH (R04739, EC 1.1.1.35). Catalysed by 3-hydroxyacyl-CoA dehydrogenase / enoyl-CoA hydratase / 3-hydroxybutyryl-CoA epimerase: GOY17_12570; 3-hydroxyacyl-CoA dehydrogenase: GOY17_08155.
Step 8: 3-Oxotetradecanoyl-CoA <=> Lauroyl-CoA + Acetyl-CoA. Lauroyl-CoA + Acetyl-CoA <=> CoA + 3-Oxotetradecanoyl-CoA (R03858, EC 2.3.1.16). Catalysed by acetyl-CoA acyltransferase: GOY17_08150.
Step 9: Lauroyl-CoA <=> 2-trans-Dodecenoyl-CoA. Lauroyl-CoA + FAD <=> 2-trans-Dodecenoyl-CoA + FADH2 (R03857, EC 1.3.99.-). Catalysed by acyl-CoA dehydrogenase: GOY17_15035.
Step 10: 2-trans-Dodecenoyl-CoA <=> (S)-3-Hydroxydodecanoyl-CoA. (S)-3-Hydroxydodecanoyl-CoA <=> 2-trans-Dodecenoyl-CoA + H2O (R04170, EC 4.2.1.17). Catalysed by 3-hydroxyacyl-CoA dehydrogenase / enoyl-CoA hydratase / 3-hydroxybutyryl-CoA epimerase: GOY17_12570.
Step 11: (S)-3-Hydroxydodecanoyl-CoA <=> 3-Oxododecanoyl-CoA. (S)-3-Hydroxydodecanoyl-CoA + NAD+ <=> 3-Oxododecanoyl-CoA + NADH + H+ (R04741, EC 1.1.1.35). Catalysed by 3-hydroxyacyl-CoA dehydrogenase / enoyl-CoA hydratase / 3-hydroxybutyryl-CoA epimerase: GOY17_12570; 3-hydroxyacyl-CoA dehydrogenase: GOY17_08155.
Step 12: 3-Oxododecanoyl-CoA <=> Decanoyl-CoA + Acetyl-CoA. Decanoyl-CoA + Acetyl-CoA <=> CoA + 3-Oxododecanoyl-CoA (R04742, EC 2.3.1.16). Catalysed by acetyl-CoA acyltransferase: GOY17_08150.
Step 13: Decanoyl-CoA <=> trans-Dec-2-enoyl-CoA. Decanoyl-CoA + FAD <=> trans-Dec-2-enoyl-CoA + FADH2 (R04754, EC 1.3.99.-). Catalysed by acyl-CoA dehydrogenase: GOY17_15035.
Step 14: trans-Dec-2-enoyl-CoA <=> (S)-Hydroxydecanoyl-CoA. (S)-Hydroxydecanoyl-CoA <=> trans-Dec-2-enoyl-CoA + H2O (R04744, EC 4.2.1.17). Catalysed by 3-hydroxyacyl-CoA dehydrogenase / enoyl-CoA hydratase / 3-hydroxybutyryl-CoA epimerase: GOY17_12570.
Step 15: (S)-Hydroxydecanoyl-CoA <=> 3-Oxodecanoyl-CoA. (S)-Hydroxydecanoyl-CoA + NAD+ <=> 3-Oxodecanoyl-CoA + NADH + H+ (R04743, EC 1.1.1.35). Catalysed by 3-hydroxyacyl-CoA dehydrogenase: GOY17_08155.
Step 16: 3-Oxodecanoyl-CoA <=> Octanoyl-CoA + Acetyl-CoA. Octanoyl-CoA + Acetyl-CoA <=> CoA + 3-Oxodecanoyl-CoA (R03778, EC 2.3.1.16). Catalysed by acetyl-CoA acyltransferase: GOY17_08150.
Step 17: Octanoyl-CoA <=> trans-Oct-2-enoyl-CoA. Octanoyl-CoA + FAD <=> trans-Oct-2-enoyl-CoA + FADH2 (R03777, EC 1.3.99.-). Catalysed by acyl-CoA dehydrogenase: GOY17_15035.
Step 18: trans-Oct-2-enoyl-CoA <=> (S)-3-Hydroxyoctanoyl-CoA. (S)-3-Hydroxyoctanoyl-CoA <=> trans-Oct-2-enoyl-CoA + H2O (R04746, EC 4.2.1.17). Catalysed by 3-hydroxyacyl-CoA dehydrogenase / enoyl-CoA hydratase / 3-hydroxybutyryl-CoA epimerase: GOY17_12570.
Step 19: (S)-3-Hydroxyoctanoyl-CoA <=> 3-Oxooctanoyl-CoA. (S)-3-Hydroxyoctanoyl-CoA + NAD+ <=> 3-Oxooctanoyl-CoA + NADH + H+ (R04745, EC 1.1.1.35). Catalysed by 3-hydroxyacyl-CoA dehydrogenase / enoyl-CoA hydratase / 3-hydroxybutyryl-CoA epimerase: GOY17_12570; 3-hydroxyacyl-CoA dehydrogenase: GOY17_08155.
Step 20: 3-Oxooctanoyl-CoA <=> Hexanoyl-CoA + Acetyl-CoA. Hexanoyl-CoA + Acetyl-CoA <=> CoA + 3-Oxooctanoyl-CoA (R04747, EC 2.3.1.16). Catalysed by acetyl-CoA acyltransferase: GOY17_08150.
Step 21: Hexanoyl-CoA <=> trans-Hex-2-enoyl-CoA. Hexanoyl-CoA + FAD <=> trans-Hex-2-enoyl-CoA + FADH2 (R04751, EC 1.3.99.-). Catalysed by acyl-CoA dehydrogenase: GOY17_15035.
Step 22: trans-Hex-2-enoyl-CoA <=> (S)-Hydroxyhexanoyl-CoA. (S)-Hydroxyhexanoyl-CoA <=> trans-Hex-2-enoyl-CoA + H2O (R04749, EC 4.2.1.17). Catalysed by 3-hydroxyacyl-CoA dehydrogenase / enoyl-CoA hydratase / 3-hydroxybutyryl-CoA epimerase: GOY17_12570.
Step 23: (S)-Hydroxyhexanoyl-CoA <=> 3-Oxohexanoyl-CoA. (S)-Hydroxyhexanoyl-CoA + NAD+ <=> 3-Oxohexanoyl-CoA + NADH + H+ (R04748, EC 1.1.1.35). Catalysed by 3-hydroxyacyl-CoA dehydrogenase / enoyl-CoA hydratase / 3-hydroxybutyryl-CoA epimerase: GOY17_12570; 3-hydroxyacyl-CoA dehydrogenase: GOY17_08155.
Step 24: 3-Oxohexanoyl-CoA <=> Butanoyl-CoA + Acetyl-CoA. Acetyl-CoA + Butanoyl-CoA <=> CoA + 3-Oxohexanoyl-CoA (R01177, EC 2.3.1.16, 2.3.1.9). Catalysed by acetyl-CoA C-acetyltransferase: GOY17_11905, GOY17_18235; acetyl-CoA acyltransferase: GOY17_08150.
Step 25: Butanoyl-CoA <=> Crotonoyl-CoA. Butanoyl-CoA + FAD <=> FADH2 + Crotonoyl-CoA (R01175, EC 1.3.99.-). Catalysed by acyl-CoA dehydrogenase: GOY17_15035.
Step 26: Crotonoyl-CoA <=> (S)-3-Hydroxybutanoyl-CoA. (S)-3-Hydroxybutanoyl-CoA <=> Crotonoyl-CoA + H2O (R03026, EC 4.2.1.150, 4.2.1.17). Catalysed by short-chain-enoyl-CoA hydratase: GOY17_06375; 3-hydroxyacyl-CoA dehydrogenase / enoyl-CoA hydratase / 3-hydroxybutyryl-CoA epimerase: GOY17_12570.
Step 27: (S)-3-Hydroxybutanoyl-CoA <=> Acetoacetyl-CoA. (S)-3-Hydroxybutanoyl-CoA + NAD+ <=> Acetoacetyl-CoA + NADH + H+ (R01975, EC 1.1.1.35). Catalysed by 3-hydroxyacyl-CoA dehydrogenase / enoyl-CoA hydratase / 3-hydroxybutyryl-CoA epimerase: GOY17_12570; 3-hydroxyacyl-CoA dehydrogenase: GOY17_08155.
Step 28: Acetoacetyl-CoA <=> Acetyl-CoA. 2 Acetyl-CoA <=> CoA + Acetoacetyl-CoA (R00238, EC 2.3.1.16, 2.3.1.9). Catalysed by acetyl-CoA C-acetyltransferase: GOY17_11905, GOY17_18235; acetyl-CoA acyltransferase: GOY17_08150.

Citrate cycle (TCA cycle, Krebs cycle) (module M00009, complete in this genome)
Step 1: Acetyl-CoA + Oxaloacetate <=> Citrate. Citrate + CoA <=> Acetyl-CoA + H2O + Oxaloacetate (R00351, EC 2.3.3.1, 2.3.3.5). Catalysed by citrate synthase: GOY17_15900; 2-methylcitrate synthase: prpC (GOY17_05155).
Step 2: Citrate <=> Isocitrate. Citrate <=> cis-Aconitate + H2O (R01325, EC 4.2.1.3). Catalysed by aconitate hydratase: acnA (GOY17_10485); aconitate hydratase 2 / 2-methylisocitrate dehydratase: acnB (GOY17_10470). Then: Isocitrate <=> cis-Aconitate + H2O (R01900, EC 4.2.1.3). Catalysed by aconitate hydratase: acnA; aconitate hydratase 2 / 2-methylisocitrate dehydratase: acnB. Alternatively: Citrate <=> Isocitrate (R01324, EC 4.2.1.3). Catalysed by aconitate hydratase: acnA; aconitate hydratase 2 / 2-methylisocitrate dehydratase: acnB.
Step 3: Isocitrate <=> 2-Oxoglutarate. Isocitrate + NADP+ <=> Oxalosuccinate + NADPH + H+ (R01899, EC 1.1.1.42). Catalysed by isocitrate dehydrogenase: GOY17_18460. Then: Oxalosuccinate <=> 2-Oxoglutarate + CO2 (R00268, EC 1.1.1.42). Catalysed by isocitrate dehydrogenase: GOY17_18460. Alternatively: Isocitrate + NADP+ <=> 2-Oxoglutarate + CO2 + NADPH + H+ (R00267, EC 1.1.1.42). Catalysed by isocitrate dehydrogenase: GOY17_18460. Alternatively: Isocitrate + NAD+ <=> 2-Oxoglutarate + CO2 + NADH + H+ (R00709, EC 1.1.1.41). Catalysed by isocitrate dehydrogenase (NAD+): GOY17_12880.
Step 4: 2-Oxoglutarate + Enzyme N6-(lipoyl)lysine => [Dihydrolipoyllysine-residue succinyltransferase] S-succinyldihydrolipoyllysine. 2-Oxoglutarate + Thiamin diphosphate <=> 3-Carboxy-1-hydroxypropyl-ThPP + CO2 (R00621, EC 1.2.4.2). Catalysed by 2-oxoglutarate dehydrogenase E1 component: GOY17_07735. Then: 3-Carboxy-1-hydroxypropyl-ThPP + Enzyme N6-(lipoyl)lysine <=> [Dihydrolipoyllysine-residue succinyltransferase] S-succinyldihydrolipoyllysine + Thiamin diphosphate (R03316, EC 1.2.4.2). Catalysed by 2-oxoglutarate dehydrogenase E1 component: GOY17_07735. Alternatively: 2-Oxoglutarate + Enzyme N6-(lipoyl)lysine <=> [Dihydrolipoyllysine-residue succinyltransferase] S-succinyldihydrolipoyllysine + CO2 (R01700, EC 1.2.4.2). Catalysed by 2-oxoglutarate dehydrogenase E1 component: GOY17_07735.
Step 5: [Dihydrolipoyllysine-residue succinyltransferase] S-succinyldihydrolipoyllysine => Succinyl-CoA + Enzyme N6-(dihydrolipoyl)lysine. Succinyl-CoA + Enzyme N6-(dihydrolipoyl)lysine <=> CoA + [Dihydrolipoyllysine-residue succinyltransferase] S-succinyldihydrolipoyllysine (R02570, EC 2.3.1.61). Catalysed by 2-oxoglutarate dehydrogenase E2 component (dihydrolipoamide succinyltransferase): sucB (GOY17_07730).
Step 6: Enzyme N6-(dihydrolipoyl)lysine <=> Enzyme N6-(lipoyl)lysine. Enzyme N6-(dihydrolipoyl)lysine + NAD+ <=> Enzyme N6-(lipoyl)lysine + NADH + H+ (R07618, EC 1.8.1.4). Catalysed by dihydrolipoyl dehydrogenase: lpdA (GOY17_07725), lpdA (GOY17_16970).
Step 7: Succinyl-CoA <=> Succinate. ATP + Succinate + CoA <=> ADP + Orthophosphate + Succinyl-CoA (R00405, EC 6.2.1.5). Catalysed by succinyl-CoA synthetase alpha subunit: sucD (GOY17_03985); succinyl-CoA synthetase beta subunit: sucC (GOY17_03980). Alternatively: Succinyl-CoA + Acetate <=> Acetyl-CoA + Succinate (R10343, EC 2.8.3.18). Catalysed by succinyl-CoA:acetate CoA-transferase: GOY17_00145.
Step 8: Succinate <=> Fumarate. Quinone + Succinate <=> Hydroquinone + Fumarate (R02164, EC 1.3.5.1). Catalysed by succinate dehydrogenase flavoprotein subunit: GOY17_11320; succinate dehydrogenase iron-sulfur subunit: sdhB (GOY17_11315); succinate dehydrogenase cytochrome b subunit: sdhC (GOY17_11330); succinate dehydrogenase membrane anchor subunit: sdhD (GOY17_11325).
Step 9: Fumarate <=> (S)-Malate. (S)-Malate <=> Fumarate + H2O (R01082, EC 4.2.1.2). Catalysed by fumarate hydratase, class I: GOY17_11425; fumarate hydratase, class II: GOY17_07760.
Step 10: (S)-Malate <=> Oxaloacetate. (S)-Malate + NAD+ <=> Oxaloacetate + NADH + H+ (R00342, EC 1.1.1.37). Catalysed by malate dehydrogenase: GOY17_05140.

Tetrahydrofolate biosynthesis, GTP => THF (module M00126, complete in this genome)
Step 1: GTP <=> Formamidopyrimidine nucleoside triphosphate. GTP + H2O <=> Formamidopyrimidine nucleoside triphosphate (R00428, EC 3.5.4.16). Catalysed by GTP cyclohydrolase IA: folE (GOY17_00320); GTP cyclohydrolase IB: GOY17_12235.
Step 2: Formamidopyrimidine nucleoside triphosphate <=> 2,5-Diaminopyrimidine nucleoside triphosphate. Formamidopyrimidine nucleoside triphosphate + H2O <=> 2,5-Diaminopyrimidine nucleoside triphosphate + Formate (R05046, EC 3.5.4.16). Catalysed by GTP cyclohydrolase IA: folE; GTP cyclohydrolase IB: GOY17_12235.
Step 3: 2,5-Diaminopyrimidine nucleoside triphosphate <=> 2,5-Diamino-6-(5'-triphosphoryl-3',4'-trihydroxy-2'-oxopentyl)-amino-4-oxopyrimidine (R05048, EC 3.5.4.16). Catalysed by GTP cyclohydrolase IA: folE; GTP cyclohydrolase IB: GOY17_12235.
Step 4: 2,5-Diamino-6-(5'-triphosphoryl-3',4'-trihydroxy-2'-oxopentyl)-amino-4-oxopyrimidine <=> 7,8-Dihydroneopterin 3'-triphosphate. 7,8-Dihydroneopterin 3'-triphosphate + H2O <=> 2,5-Diamino-6-(5'-triphosphoryl-3',4'-trihydroxy-2'-oxopentyl)-amino-4-oxopyrimidine (R04639, EC 3.5.4.16). Catalysed by GTP cyclohydrolase IA: folE; GTP cyclohydrolase IB: GOY17_12235.
Step 5: 7,8-Dihydroneopterin 3'-triphosphate <=> Dihydroneopterin phosphate. Reaction R04638. No gene is listed for this step.
Step 6: Dihydroneopterin phosphate <=> 7,8-Dihydroneopterin. Reaction R04621. No gene is listed for this step.
  Alternative to steps 5-6: 7,8-Dihydroneopterin 3'-triphosphate <=> 7,8-Dihydroneopterin. 7,8-Dihydroneopterin 3'-triphosphate + 3 H2O <=> 7,8-Dihydroneopterin + 3 Orthophosphate (R04620, EC 3.1.3.1). Catalysed by alkaline phosphatase: GOY17_05495.
Step 7: 7,8-Dihydroneopterin <=> 6-(Hydroxymethyl)-7,8-dihydropterin. 7,8-Dihydroneopterin <=> Glycolaldehyde + 6-(Hydroxymethyl)-7,8-dihydropterin (R03504, EC 4.1.2.25). Catalysed by 7,8-dihydroneopterin aldolase/epimerase/oxygenase: folB (GOY17_17640).
Step 8: 6-(Hydroxymethyl)-7,8-dihydropterin <=> 6-Hydroxymethyl-7,8-dihydropterin diphosphate. ATP + 6-(Hydroxymethyl)-7,8-dihydropterin <=> AMP + 6-Hydroxymethyl-7,8-dihydropterin diphosphate (R03503, EC 2.7.6.3). Catalysed by 2-amino-4-hydroxy-6-hydroxymethyldihydropteridine diphosphokinase: folK (GOY17_06815), folK (GOY17_17635).
Step 9: From the product of step 7: 6-(Hydroxymethyl)-7,8-dihydropterin <=> Dihydropteroate. 6-(Hydroxymethyl)-7,8-dihydropterin + 4-Aminobenzoate <=> Dihydropteroate + H2O (R03066, EC 2.5.1.15). Catalysed by dihydropteroate synthase: folP (GOY17_05685).
Step 10: From the product of step 8: 6-Hydroxymethyl-7,8-dihydropterin diphosphate <=> Dihydropteroate. 6-Hydroxymethyl-7,8-dihydropterin diphosphate + 4-Aminobenzoate <=> Diphosphate + Dihydropteroate (R03067, EC 2.5.1.15). Catalysed by dihydropteroate synthase: folP.
Step 11: Dihydropteroate <=> Dihydrofolate. ATP + Dihydropteroate + L-Glutamate <=> ADP + Orthophosphate + Dihydrofolate (R02237, EC 6.3.2.12, 6.3.2.17). Catalysed by dihydrofolate synthase / folylpolyglutamate synthase: folC (GOY17_05310).
Step 12: Dihydrofolate <=> Tetrahydrofolate. Tetrahydrofolate + NAD+ <=> Dihydrofolate + NADH + H+ (R00936, EC 1.5.1.3). Catalysed by dihydrofolate reductase: GOY17_04510. Alternatively: Tetrahydrofolate + NADP+ <=> Dihydrofolate + NADPH + H+ (R00939, EC 1.5.1.3). Catalysed by dihydrofolate reductase: GOY17_04510.

De novo purine biosynthesis, PRPP + glutamine => IMP (module M00048, complete in this genome)
Step 1: 5-Phospho-alpha-D-ribose 1-diphosphate + L-Glutamine <=> 5-Phosphoribosylamine. 5-Phosphoribosylamine + Diphosphate + L-Glutamate <=> L-Glutamine + 5-Phospho-alpha-D-ribose 1-diphosphate + H2O (R01072, EC 2.4.2.14). Catalysed by amidophosphoribosyltransferase: purF (GOY17_05325).
Step 2: 5-Phosphoribosylamine <=> 5'-Phosphoribosylglycinamide. ATP + 5-Phosphoribosylamine + Glycine <=> ADP + Orthophosphate + 5'-Phosphoribosylglycinamide (R04144, EC 6.3.4.13). Catalysed by phosphoribosylamine---glycine ligase: purD (GOY17_16480).
Step 3: 5'-Phosphoribosylglycinamide <=> 5'-Phosphoribosyl-N-formylglycinamide. 10-Formyltetrahydrofolate + 5'-Phosphoribosylglycinamide <=> Tetrahydrofolate + 5'-Phosphoribosyl-N-formylglycinamide (R04325, EC 2.1.2.2). Catalysed by phosphoribosylglycinamide formyltransferase 1: GOY17_14615. Alternatively: Formate + ATP + 5'-Phosphoribosylglycinamide <=> ADP + Orthophosphate + 5'-Phosphoribosyl-N-formylglycinamide (R06974, EC 6.3.1.21). Catalysed by phosphoribosylglycinamide formyltransferase 2: purT (GOY17_13195).
Step 4: 5'-Phosphoribosyl-N-formylglycinamide <=> 2-(Formamido)-N1-(5'-phosphoribosyl)acetamidine. ATP + 5'-Phosphoribosyl-N-formylglycinamide + L-Glutamine + H2O <=> ADP + Orthophosphate + 2-(Formamido)-N1-(5'-phosphoribosyl)acetamidine + L-Glutamate (R04463, EC 6.3.5.3). Catalysed by phosphoribosylformylglycinamidine synthase: purL (GOY17_03650).
Step 5: 2-(Formamido)-N1-(5'-phosphoribosyl)acetamidine <=> Aminoimidazole ribotide. ATP + 2-(Formamido)-N1-(5'-phosphoribosyl)acetamidine <=> ADP + Orthophosphate + Aminoimidazole ribotide (R04208, EC 6.3.3.1). Catalysed by phosphoribosylformylglycinamidine cyclo-ligase: GOY17_14610.
Step 6: Aminoimidazole ribotide <=> 5-Carboxyamino-1-(5-phospho-D-ribosyl)imidazole. ATP + Aminoimidazole ribotide + HCO3- <=> ADP + Orthophosphate + 5-Carboxyamino-1-(5-phospho-D-ribosyl)imidazole (R07404, EC 6.3.4.18). Catalysed by 5-(carboxyamino)imidazole ribonucleotide synthase: GOY17_14120.
Step 7: 5-Carboxyamino-1-(5-phospho-D-ribosyl)imidazole <=> 1-(5-Phospho-D-ribosyl)-5-amino-4-imidazolecarboxylate (R07405, EC 5.4.99.18). Catalysed by 5-(carboxyamino)imidazole ribonucleotide mutase: purE (GOY17_14125).
Step 8: 1-(5-Phospho-D-ribosyl)-5-amino-4-imidazolecarboxylate <=> 1-(5'-Phosphoribosyl)-5-amino-4-(N-succinocarboxamide)-imidazole. ATP + 1-(5-Phospho-D-ribosyl)-5-amino-4-imidazolecarboxylate + L-Aspartate <=> ADP + Orthophosphate + 1-(5'-Phosphoribosyl)-5-amino-4-(N-succinocarboxamide)-imidazole (R04591, EC 6.3.2.6). Catalysed by phosphoribosylaminoimidazole-succinocarboxamide synthase: GOY17_03255.
Step 9: 1-(5'-Phosphoribosyl)-5-amino-4-(N-succinocarboxamide)-imidazole <=> 1-(5'-Phosphoribosyl)-5-amino-4-imidazolecarboxamide. 1-(5'-Phosphoribosyl)-5-amino-4-(N-succinocarboxamide)-imidazole <=> Fumarate + 1-(5'-Phosphoribosyl)-5-amino-4-imidazolecarboxamide (R04559, EC 4.3.2.2). Catalysed by adenylosuccinate lyase: purB (GOY17_07755).
Step 10: 1-(5'-Phosphoribosyl)-5-amino-4-imidazolecarboxamide <=> 1-(5'-Phosphoribosyl)-5-formamido-4-imidazolecarboxamide. 10-Formyltetrahydrofolate + 1-(5'-Phosphoribosyl)-5-amino-4-imidazolecarboxamide <=> Tetrahydrofolate + 1-(5'-Phosphoribosyl)-5-formamido-4-imidazolecarboxamide (R04560, EC 2.1.2.3). Catalysed by phosphoribosylaminoimidazolecarboxamide formyltransferase / IMP cyclohydrolase: purH (GOY17_16470).
Step 11: 1-(5'-Phosphoribosyl)-5-formamido-4-imidazolecarboxamide <=> IMP. IMP + H2O <=> 1-(5'-Phosphoribosyl)-5-formamido-4-imidazolecarboxamide (R01127, EC 3.5.4.10). Catalysed by phosphoribosylaminoimidazolecarboxamide formyltransferase / IMP cyclohydrolase: purH.

Pentose phosphate pathway (Pentose phosphate cycle) (module M00004, complete in this genome)
Step 1: beta-D-Glucose 6-phosphate <=> D-Glucono-1,5-lactone 6-phosphate. beta-D-Glucose 6-phosphate + NADP+ <=> D-Glucono-1,5-lactone 6-phosphate + NADPH + H+ (R02736, EC 1.1.1.363, 1.1.1.49). Catalysed by glucose-6-phosphate 1-dehydrogenase: zwf (GOY17_00850). Alternatively: beta-D-Glucose 6-phosphate + NAD+ <=> D-Glucono-1,5-lactone 6-phosphate + NADH + H+ (R10907, EC 1.1.1.363). Catalysed by glucose-6-phosphate 1-dehydrogenase: zwf.
Step 2: D-Glucono-1,5-lactone 6-phosphate <=> 6-Phospho-D-gluconate. D-Glucono-1,5-lactone 6-phosphate + H2O <=> 6-Phospho-D-gluconate (R02035, EC 3.1.1.31). Catalysed by 6-phosphogluconolactonase: pgl (GOY17_00845), pgl (GOY17_07610).
Step 3: 6-Phospho-D-gluconate <=> D-Ribulose 5-phosphate. 6-Phospho-D-gluconate + NADP+ <=> D-Ribulose 5-phosphate + CO2 + NADPH + H+ (R01528, EC 1.1.1.44). Catalysed by 6-phosphogluconate dehydrogenase: gnd (GOY17_02880). Alternatively: 6-Phospho-D-gluconate + NAD+ <=> D-Ribulose 5-phosphate + CO2 + NADH + H+ (R10221, EC 1.1.1.343). Catalysed by 6-phosphogluconate dehydrogenase: gnd.
Step 4: D-Ribulose 5-phosphate <=> D-Xylulose 5-phosphate (R01529, EC 5.1.3.1). Catalysed by ribulose-phosphate 3-epimerase: GOY17_03265.
Step 5: From the product of step 3: D-Ribulose 5-phosphate <=> D-Ribose 5-phosphate. D-Ribose 5-phosphate <=> D-Ribulose 5-phosphate (R01056, EC 5.3.1.6). Catalysed by ribose 5-phosphate isomerase A: rpiA (GOY17_16060).
